One subsystem of AGORA2 Escherichia coli KTE182, a genome-scale metabolic model of Escherichia coli KTE182, version 2.01: 26 reactions and 48 genes.

1. aconitase (half-reaction A, Citrate hydro-lyase), EC 4.2.1.3
   Citrate <-> cis-Aconitate + H2O  (cytosol)
   Genes: A13A_RS20550 or (A13A_RS13470 and (WP_001538696.1 or A13A_RS13470))

2. aconitase (half-reaction B, Isocitrate hydro-lyase), EC 4.2.1.3
   cis-Aconitate + H2O <-> Isocitrate  (cytosol)
   Genes: A13A_RS20550 or (A13A_RS13470 and (WP_001538696.1 or A13A_RS13470))

3. isocitrate dehydrogenase NAD irreversible
   Isocitrate + NAD+ -> 2-Oxoglutarate + CO2 + NADH  (cytosol)

4. 2-oxoglutarate dehydrogenase, EC 1.2.4.2
   2-Oxoglutarate + H+ + Thiamine diphosphate -> 3-Carboxy-1-hydroxypropyl-ThPP + CO2  (cytosol)
   Genes: 1181728.3.4664_11.peg or 1181728.3.4665_12.peg or 1181728.3.4666_13.peg or 1181728.3.5377_13.peg or 1181728.3.688_11.peg or 1181728.3.689_12.peg

5. 3-Carboxy-1-hydroxypropyl-ThPP:lipoamide, EC 1.2.4.2
   3-Carboxy-1-hydroxypropyl-ThPP + lipoamide <-> S-Succinyldihydrolipoamide + Thiamine diphosphate  (cytosol)
   Genes: 1181728.3.4664_11.peg or 1181728.3.4665_12.peg or 1181728.3.4666_13.peg or 1181728.3.5377_13.peg or 1181728.3.688_11.peg or 1181728.3.689_12.peg

6. Isocitrate Dehydrogenase (NADP), EC 1.1.1.42
   Isocitrate + NADP+ -> 2-Oxoglutarate + CO2 + NADPH  (cytosol)
   Genes: 1181728.3.1114_7.peg or 1181728.3.1145_7.peg

7. Isocitrate lyase, EC 4.1.3.1
   Isocitrate -> glyoxylate + Succinate  (cytosol)
   Genes: 1181728.3.4617_41.peg

8. succinate dehydrogenase
   FAD + Succinate -> FADH2 + Fumarate  (cytosol)

9. fumarate reductase, EC 1.3.99.1
   Fumarate + Menaquinol 8 -> Menaquinone 8 + Succinate  (cytosol)
   Genes: 1181728.3.4959_26.peg or 1181728.3.4960_24.peg or 1181728.3.4961_23.peg

10. Malate dehydrogenase (menaquinone 8 as acceptor), EC 1.1.5.4
   L-malate + Menaquinone 8 -> Menaquinol 8 + Oxaloacetate  (cytosol)
   Genes: 1181728.3.2366_40.peg

11. Malate Dehydrogenase, EC 1.1.1.299, 1.1.1.37
   L-malate + NAD+ <-> H+ + NADH + Oxaloacetate  (cytosol)
   Genes: 1181728.3.3459_38.peg or 1181728.3.3690_38.peg or 1181728.3.4670_38.peg or 1181728.3.761_38.peg

12. ITP oxaloacetate carboxy lyase adding ITP phosphoenolpyruvate forming, irreversible
   ITP(3-) + Oxaloacetate -> CO2 + IDP(3-) + Phosphoenolpyruvate  (cytosol)
   Genes: A13A_RS00655 or WP_000050148.1

13. Oxaloacetate synthase, reversible, EC 2.3.3.1, 2.3.3.3, 4.1.3.7
   Citrate + CoA + H+ <-> Acetyl-CoA + H2O + Oxaloacetate  (cytosol)
   Genes: 1181728.3.681.peg

14. phosphoenolpyruvate carboxykinase, EC 4.1.1.49
   ATP + Oxaloacetate -> ADP + CO2 + Phosphoenolpyruvate  (cytosol)
   Genes: A13A_RS01880

15. succinate dehydrogenase (irreversible) (menaquinone8)
   Menaquinone 8 + Succinate -> Fumarate + Menaquinol 8  (cytosol)
   Genes: 1181728.3.683_29.peg or 1181728.3.684_33.peg

16. fumarate reductase, EC 1.3.99.1
   2-Demethylmenaquinol 8 + Fumarate -> 2-Demethylmenaquinone 8 + Succinate  (cytosol)
   Genes: 1181728.3.4959_26.peg or 1181728.3.4960_24.peg or 1181728.3.4961_23.peg

17. succinate dehydrogenase (irreversible), EC 1.3.5.2
   Ubiquinone-8 + Succinate -> Fumarate + Ubiquinol-8  (cytosol)
   Genes: 1181728.3.683_29.peg or 1181728.3.684_33.peg

18. fumarate reductase, EC 1.3.99.1
   Fumarate + Ubiquinol-8 -> Ubiquinone-8 + Succinate  (cytosol)

19. succinyl-CoA synthetase (ADP-forming), EC 6.2.1.5
   ATP + CoA + Succinate <-> ADP + phosphate + Succinyl-CoA  (cytosol)
   Genes: 1181728.3.4667_21.peg or 1181728.3.4668_20.peg or 1181728.3.690_21.peg or 1181728.3.691_20.peg

20. succinyl-CoA:enzyme N6-(dihydrolipoyl)lysine S-succinyltransferase, irreversible
   dihydrolipoamide + Succinyl-CoA -> S-Succinyldihydrolipoamide + CoA  (cytosol)
   Genes: 1181728.3.4664_11.peg or 1181728.3.4665_12.peg or 1181728.3.4666_13.peg or 1181728.3.5377_13.peg or 1181728.3.688_11.peg or 1181728.3.689_12.peg

21. Fumarase, EC 4.2.1.2
   Fumarate + H2O <-> L-malate  (cytosol)
   Genes: 1181728.3.1619_36.peg or 1181728.3.1620_34.peg or 1181728.3.4755_35.peg or 1181728.3.4945_36.peg

22. (S)-Malate:FAD oxidoreductase, irreversible
   FAD + L-malate -> FADH2 + Oxaloacetate  (cytosol)
   Genes: WP_001539011.1 or A13A_RS08800

23. Malate dehydrogenase (ubiquinone 8 as acceptor), EC 1.1.5.4
   L-malate + Ubiquinone-8 -> Oxaloacetate + Ubiquinol-8  (cytosol)
   Genes: 1181728.3.2366_40.peg

24. malic enzyme (NAD), EC 1.1.1.38
   L-malate + NAD+ -> CO2 + NADH + Pyruvate  (cytosol)
   Genes: WP_000433460.1 or A13A_RS12735

25. Citrate Lyase, EC 4.1.3.6
   Citrate -> Acetate + Oxaloacetate  (cytosol)
   Genes: A13A_RS17080 or A13A_RS17085 or A13A_RS17075

26. succinate dehyrdogenase, EC 1.3.99.1
   FADH2 + Ubiquinone-8 <-> FAD + Ubiquinol-8  (cytosol)
   Genes: ((A13A_RS16620 or A13A_RS22445) and (A13A_RS22440 or WP_000775540.1 or A13A_RS16625)) or A13A_RS16635 or A13A_RS16630

Genes: 1181728.3.4664_11.peg, 1181728.3.4665_12.peg, 1181728.3.4666_13.peg, 1181728.3.5377_13.peg, 1181728.3.688_11.peg, 1181728.3.689_12.peg, A13A_RS20550, A13A_RS13470, WP_001538696.1, A13A_RS17080, A13A_RS17085, A13A_RS17075, 1181728.3.4959_26.peg, 1181728.3.4960_24.peg, 1181728.3.4961_23.peg, 1181728.3.1619_36.peg, 1181728.3.1620_34.peg, 1181728.3.4755_35.peg, 1181728.3.4945_36.peg, 1181728.3.1114_7.peg, 1181728.3.1145_7.peg, 1181728.3.4617_41.peg, WP_001539011.1, A13A_RS08800, 1181728.3.3459_38.peg, 1181728.3.3690_38.peg, 1181728.3.4670_38.peg, 1181728.3.761_38.peg, 1181728.3.2366_40.peg, WP_000433460.1, A13A_RS12735, A13A_RS00655, WP_000050148.1, 1181728.3.681.peg, A13A_RS01880, A13A_RS16620, A13A_RS22445, A13A_RS22440, WP_000775540.1, A13A_RS16625, A13A_RS16635, A13A_RS16630, 1181728.3.683_29.peg, 1181728.3.684_33.peg, 1181728.3.4667_21.peg, 1181728.3.4668_20.peg, 1181728.3.690_21.peg, 1181728.3.691_20.peg

Subsystem: Citric acid cycle